filtered-Reactions.tbl (DriesClose/Validation-PaRMMoSaHN): fatty acid beta-oxidation V (unsaturated, odd number, di-isomerase-dependent)
Organism: an organism or community that the file does not name
5 reactions and 1 gene.

1. acyl-CoA oxidase (octadecanoyl-CoA), peroxisomal, EC 1.3.3.6
   H+ + O2 + strcoa => H2O2 + (2E)-Octadecenoyl-CoA  (cytosol)
   Genes: BPNJPA_01080

2. acyl-CoA oxidase (hexadecanoyl-CoA), peroxisomal, EC 1.3.3.6
   O2 + Palmitoyl-CoA => H2O2 + (2E)-Hexadecenoyl-CoA  (cytosol)
   Genes: BPNJPA_01080

3. acyl-CoA oxidase, EC 1.3.3.6
   O2 + Myristoyl-CoA => H2O2 + (2E)-Tetradecenoyl-CoA  (cytosol)
   Genes: BPNJPA_01080

4. acyl-CoA oxidase (dodecanoyl-CoA), peroxisomal, EC 1.3.3.6
   O2 + Lauroyl-CoA => H2O2 + (2E)-Dodecenoyl-CoA  (cytosol)
   Genes: BPNJPA_01080

5. acyl-CoA oxidase (decanoyl-CoA), peroxisomal, EC 1.3.3.6
   O2 + Decanoyl-CoA => H2O2 + (2E)-Decenoyl-CoA  (cytosol)
   Genes: BPNJPA_01080